allOutput (diCenzo-GC/S_meliloti_pSymA_swapping): Porphyrin and chlorophyll metabolism
Organism: an organism or community that the file does not name
44 reactions and 32 genes.
The model file names no subsystems; reactions are grouped by the subsystem or pathway that their identifiers have in BiGG, VMH, KEGG or MetaCyc, so a group may be only a fragment of its pathway.

- NADP + Precorrin 6B <=> H+ + NADPH + Precorrin 6A in the cytosol. precorrin-6Y:NADP+ oxidoreductase (EC 1.3.1.54), encoded by smc03189.
- H2O + S-Adenosyl-L-methionine + Precorrin 5 <=> 2 H+ + Acetate + Precorrin 6A + S-Adenosyl-homocysteine in the cytosol. Precorrin 5 <=> Precorrin 6X (EC 2.1.1.152), encoded by smc03194.
- H+ + Precorrin 2 + S-Adenosyl-L-methionine <=> Precorrin 3A + S-Adenosyl-homocysteine in the cytosol. S-Adenosyl-L-methionine:precorrin-4 C20-methyltransferase (EC 2.1.1.130), encoded by smc03191.
- S-Adenosyl-L-methionine + Cobalt-precorrin 7 <=> CO2 + S-Adenosyl-homocysteine + Cobalt-precorrin 8 in the cytosol. rxn07589 (EC 2.1.1.196), encoded by smc03188.
- Precorrin 6B + 2 S-Adenosyl-L-methionine <=> 2 H+ + CO2 + 2 S-Adenosyl-homocysteine + Precorrin 8 in the cytosol. S-Adenosyl-L-methionine:1-precorrin-6Y C5,15-methyltransferase (EC 2.1.1.132), encoded by smc03188 or smc03188.
- S-Adenosyl-L-methionine + Precorrin 4 <=> H+ + S-Adenosyl-homocysteine + Precorrin 5 in the cytosol. S-adenosyl-L-methionine:precorrin-4 C11 methyltransferase (EC 2.1.1.133), encoded by smc03187.
- 2 S-Adenosyl-L-methionine + UroporphyrinogenIII <=> 2 H+ + 2 S-Adenosyl-homocysteine + Precorrin 2 in the cytosol. S-Adenosyl-L-methionine:uroporphyrin-III C-methyltransferase (EC 2.1.1.107), encoded by smc01053 or smb20987 or smc04284.
- S-Adenosyl-L-methionine + Cobalt-precorrin 6B <=> H+ + S-Adenosyl-homocysteine + Cobalt-precorrin 7 in the cytosol. rxn07588 (EC 2.1.1.-, 2.1.1.132), encoded by smc03188.
- S-Adenosyl-L-methionine + Cobalt-precorrin 4 <=> Cobalt-precorrin 5 + S-Adenosyl-homocysteine in the cytosol. cobalt-precorrin-4 methyltransferase (EC 2.1.1.133), encoded by smc03187.
- Precorrin 3B + S-Adenosyl-L-methionine <=> 2 H+ + S-Adenosyl-homocysteine + Precorrin 4 in the cytosol. S-Adenosyl-L-methionine:precorrin-3B C17-methyltransferase (EC 2.1.1.131), encoded by smc04285 or smc03190.
- S-Adenosyl-L-methionine + Cobalt-precorrin 3 <=> H+ + S-Adenosyl-homocysteine + Cobalt-precorrin 4 in the cytosol. precorrin-3B C17-methyltransferase (EC 2.1.1.131), encoded by smc04285 or smc03190.
- H2O + Cobalt-precorrin 5 <=> Acetaldehyde + H+ + Cobalt-precorrin 5B in the cytosol. rxn07586 (EC 3.7.1.12), encoded by smc04285.
- NAD + Precorrin 2 <=> H+ + NADH + Sirohydrochlorin in the cytosol. S-Adenosyl-L-methionine:uroporphyrin-III C-methyltransferase (EC 1.3.1.76), encoded by (smc01053 or smb20987 or smc04284) or (smc01053 or smb20987).
- 2 H+ + Siroheme <=> Sirohydrochlorin + Fe2+ in the cytosol. S-Adenosyl-L-methionine:uroporphyrin-III C-methyltransferase (EC 4.99.1.4), encoded by smc01053 or smb20987.
- Fe2+ + Protoporphyrin <=> 2 H+ + Heme in the cytosol. Protoporphyrin ferro-lyase (EC 4.99.1.1), encoded by smc04019.
- H2O + Heme + Farnesyldiphosphate <=> PPi + hemeO in the cytosol. Heme O synthase (EC 2.5.1.-), encoded by smc00450.
- H+ + Precorrin 8 <=> Hydrogenobyrinate in the cytosol. Precorrin 8X 11,12-methylmutase (EC 5.4.1.2, 5.4.99.61), encoded by smc03192.
- Cobalt-precorrin 8 <=> Cobyrinate in the cytosol. precorrin-8X methylmutase (EC 5.4.1.2, 5.4.99.60), encoded by smc03192.
- 2 ATP + 2 H2O + 2 L-Glutamine + Cobyrinate <=> 2 H+ + 2 ADP + 2 Phosphate + 2 L-Glutamate + Cob(II)yrinate diamide in the cytosol. rxn06979 (EC 6.3.5.11), encoded by smc04282.
- 4 ATP + 4 H2O + 4 L-Glutamine + Adenosyl cobyrinate diamide <=> 4 H+ + 4 ADP + 4 Phosphate + Adenosylcobyric acid + 4 L-Glutamate in the cytosol. adenosylcobyric acid synthase (glutamine-hydrolysing) (EC 6.3.5.10), encoded by smc04309.
- ATP + Adenosylcobyric acid + 1-Aminopropan-2-ol <=> H+ + ADP + Phosphate + Adenosyl cobinamide in the cytosol. adenosylcobyric acid:(R)-1-aminopropan-2-ol ligase (ADP-forming) (EC 6.3.1.10), encoded by smc04279.
- Adenosyl cobinamide + GTP <=> H+ + GDP + Adenosyl cobinamide phosphate in the cytosol. rxn04413 (EC 2.7.1.156), encoded by smc04305.
- ATP + Adenosylcobyric acid + (R)-1-Aminopropan-2-yl phosphate <=> 2 H+ + ADP + Phosphate + Adenosyl cobinamide phosphate in the cytosol. adenosylcobyric acid:(R)-1-aminopropan-2-yl phosphate ligase (EC 6.3.1.10), encoded by smc04279.
- H+ + GTP + Adenosyl cobinamide phosphate <=> PPi + Adenosylcobinamide-GDP in the cytosol. Adenosyl cobinamide phosphate guanyltransferase (EC 2.7.7.62), encoded by smc04305.
- Adenosylcobinamide-GDP + alpha-Ribazole <=> GMP + Calomide in the cytosol. Adenosylcobalamin 5'-phosphate synthase (EC 2.7.8.26), encoded by smc04215.
- ATP + Cbl <=> Triphosphate + Calomide in the cytosol. cob(I)alamin adenosyltransferase (EC 2.5.1.17), encoded by smc04302 or smc00731.
- ATP + Cobinamide <=> Adenosyl cobinamide + Triphosphate in the cytosol. ATP:cobinamide Cobeta-adenosyltransferase (EC 2.5.1.17), encoded by smc04302 or smc00731.
- ATP + Cob(I)yrinate diamide <=> Triphosphate + Adenosyl cobyrinate diamide in the cytosol. ATP:cob(I)yrinic acid-a,c-diamide Cobeta-adenosyltransferase (EC 2.5.1.17), encoded by smc04302 or smc00731.
- ATP + Adenosyl cobinamide <=> H+ + ADP + Adenosyl cobinamide phosphate in the cytosol. Adenosyl cobinamide kinase (EC 2.7.1.156), encoded by smc04305.
- ATP + H2O + Hydrogenobyrinate diamide + Co2+ <=> 2 H+ + ADP + Phosphate + Cob(II)yrinate diamide in the cytosol. cobaltochelatase (EC 6.6.1.2), encoded by smc00701 or smc00700.
- 2 Cob(II)yrinate diamide + FMNH2 <=> 2 H+ + FMN + 2 Cob(I)yrinate diamide in the cytosol. cob(II)yrinic acid-a,c-diamide:FMN oxidoreductase (EC 1.16.8.1), encoded by smc00166.
- Dimethylbenzimidazole + Nicotinate ribonucleotide <=> H+ + Niacin + alpha-Ribazole 5'-phosphate in the cytosol. Nicotinate-nucleotide:dimethylbenzimidazole (EC 2.4.2.21), encoded by smc04214.
- H2O + alpha-Ribazole 5'-phosphate => H+ + Phosphate + alpha-Ribazole in the cytosol. alpha-ribazole 5-phosphate phosphatase (EC 3.1.3.73), encoded by unknown gene.
- 2 5-Aminolevulinate => H+ + 2 H2O + Porphobilinogen in the cytosol. 5-Aminolevulinate hydro-lyase(adding 5-aminolevulinate and (EC 4.2.1.24), encoded by smc01766.
- H2O + 4 Porphobilinogen => 4 NH3 + Hydroxymethylbilane in the cytosol. Porphobilinogen ammonia-lyase (polymerizing) (EC 2.5.1.61, 4.3.1.8), encoded by smc03231.
- Hydroxymethylbilane <=> H2O + UroporphyrinogenIII in the cytosol. Hydroxymethylbilane hydro-lyase(cyclizing) (EC 4.2.1.75), encoded by smc03232.
- 4 H+ + UroporphyrinogenIII <=> 4 CO2 + CoproporphyrinogenIII in the cytosol. Uroporphyrinogen-III carboxy-lyase (EC 4.1.1.37), encoded by smc02794.
- 2 S-Adenosyl-L-methionine + CoproporphyrinogenIII <=> 2 CO2 + 2 L-Methionine + 2 5'-Deoxyadenosine + ProtoporphyrinogenIX in the cytosol. coproporphyrinogen-III:S-adenosyl-L-methionine (EC 1.3.98.3, 1.3.99.22), encoded by sma1266.
- 2 H+ + O2 + CoproporphyrinogenIII <=> 2 CO2 + 2 H2O + ProtoporphyrinogenIX in the cytosol. Coproporphyrinogen:oxygen oxidoreductase(decarboxylating) (EC 1.3.3.3), encoded by smc00180.
- 3 O2 + 2 ProtoporphyrinogenIX => 6 H2O + 2 Protoporphyrin in the cytosol. Protoporphyrinogen-IX:oxygen oxidoreductase (EC 1.3.3.4), encoded by unknown gene.
- 4 H+ + UroporphyrinogenI <=> 4 CO2 + CoproporphyrinogenI in the cytosol. Uroporphyrinogen I carboxy-lyase (EC 4.1.1.37), encoded by smc02794.
- H+ + L-Threonine phosphate => CO2 + (R)-1-Aminopropan-2-yl phosphate in the cytosol. L-threonine-O-3-phosphate carboxy-lyase (EC 4.1.1.81), encoded by smc04281.
- H+ + NADPH + Cobalt-precorrin 6 <=> NADP + Cobalt-precorrin 6B in the cytosol. precorrin-6A reductase (EC 1.3.1.54), encoded by smc03189.
- H+ + ATP + L-Glutamine + tRNA-Glu => PPi + AMP + L-Glutamyl-tRNA-Glu in the cytosol. L-Glutamyl-tRNA(Glu) synthetase (EC 6.1.1.17, 6.1.1.24), encoded by smc03172.